One subsystem of Gut microbiome atlas model msp_0450, a genome-scale metabolic model of Clostridiales bacterium UBA4224 (metagenomic species pangenome msp_0450): 49 reactions.
The model file names no subsystems; reactions are grouped by the subsystem or pathway that their identifiers have in BiGG, VMH, KEGG or MetaCyc, so a group may be only a fragment of its pathway.

- H2O + CMP ⇌ ribose-5-phosphate + Cytosine in the cytosol. Cytidine-5'-monophosphate phosphoribo(deoxyribo)hydrolase (EC 3.2.2.10), no gene assigned.
- H2O + CMP → Phosphate + H+ + Cytidine in the cytosol. Cytidine-5'-monophosphate phosphohydrolase (EC 3.1.3.5, 3.1.3.5), no gene assigned.
- ATP + Cytidine → ADP + CMP in the cytosol. ATP:cytidine 5'-phosphotransferase (EC 2.7.1.48), no gene assigned.
- UTP + Cytidine → UDP + CMP in the cytosol. UTP:cytidine 5'-phosphotransferase (EC 2.7.1.48), no gene assigned.
- GTP + Cytidine → GDP + CMP in the cytosol. GTP:cytidine 5'-phosphotransferase (EC 2.7.1.48), no gene assigned.
- ITP + Cytidine → CMP + IDP in the cytosol. ITP:cytidine 5'-phosphotransferase (EC 2.7.1.48), no gene assigned.
- H2O + H+ + Cytidine → NH3 + Uridine in the cytosol. Cytidine aminohydrolase (EC 3.5.4.5), no gene assigned.
- ATP + Uridine → ADP + UMP in the cytosol. ATP:uridine 5'-phosphotransferase (EC 2.7.1.48), no gene assigned.
- ATP + UMP ⇌ ADP + UDP in the cytosol. ATP:nucleoside-phosphate phosphotransferase (EC 2.7.4.4, 2.7.4.14, 2.7.4.22, 2.7.4.-), no gene assigned.
- H2O + UMP → Phosphate + H+ + Uridine in the cytosol. Uridine 5'-monophosphate phosphohydrolase (EC 3.1.3.5, 3.1.3.5), no gene assigned.
- UTP + Uridine → UDP + UMP in the cytosol. UTP:uridine 5'-phosphotransferase (EC 2.7.1.48), no gene assigned.
- H+ + Orotidylic acid ⇌ CO2 + UMP in the cytosol. Orotidine-5'-phosphate carboxy-lyase (EC 4.1.1.23), no gene assigned.
- GTP + Uridine → GDP + UMP in the cytosol. GTP:uridine 5'-phosphotransferase (EC 2.7.1.48), no gene assigned.
- ITP + Uridine → IDP + UMP in the cytosol. ITP:uridine 5'-phosphotransferase (EC 2.7.1.48), no gene assigned.
- Phosphate + H+ + Uridine ⇌ Uracil + Ribose 1-phosphate in the cytosol. Uridine:orthophosphate ribosyltransferase (EC 2.4.2.2, 2.4.2.3), no gene assigned.
- Uracil + PRPP → PPi + UMP in the cytosol. UMP:pyrophosphate phosphoribosyltransferase (EC 2.4.2.9), no gene assigned.
- Phosphate + H+ + Deoxyuridine ⇌ Uracil + deoxyribose-1-phosphate in the cytosol. deoxyuridine:orthophosphate 2-deoxy-D-ribosyltransferase (EC 2.4.2.1, 2.4.2.4, 2.4.2.23, 2.4.2.2), no gene assigned.
- dGTP + Uridine → UMP + dGDP in the cytosol. dGTP:uridine 5'-phosphotransferase (EC 2.7.1.48), no gene assigned.
- Uridine + dUTP → UMP + dUDP in the cytosol. dUTP:uridine 5'-phosphotransferase (EC 2.7.1.48), no gene assigned.
- ATP + dUMP ⇌ ADP + dUDP in the cytosol. ATP:dTMP phosphotransferase (EC 2.7.4.4, 2.7.4.9), no gene assigned.
- dGTP + Cytidine → CMP + dGDP in the cytosol. dGTP:cytidine 5'-phosphotransferase (EC 2.7.1.48), no gene assigned.
- dUTP + Cytidine → CMP + dUDP in the cytosol. dUTP:cytidine 5'-phosphotransferase (EC 2.7.1.48), no gene assigned.
- ATP + CMP ⇌ ADP + CDP in the cytosol. ATP:CMP phosphotransferase (EC 2.7.4.14), no gene assigned.
- H2O + 2 ATP + L-Glutamine + H2CO3 → 2 ADP + Phosphate + L-Glutamate + H+ + Carbamoylphosphate in the cytosol. Carbon-dioxide:L-glutamine amido-ligase (ADP-forming, (EC 6.3.5.5), no gene assigned.
- L-Aspartate + Carbamoylphosphate → Phosphate + 2 H+ + N-Carbamoyl-L-aspartate in the cytosol. Carbamoyl-phosphate:L-aspartate carbamoyltransferase (EC 2.1.3.2), no gene assigned.
- H2O + S-Dihydroorotate ⇌ H+ + N-Carbamoyl-L-aspartate in the cytosol. (S)-Dihydroorotate amidohydrolase (EC 3.5.2.3), no gene assigned.
- H2O + UppppU → UTP + UMP in the cytosol. P1,P4-Bis(5'-nucleosyl)-tetraphosphate nucleotidohydrolase (EC 3.6.1.17), no gene assigned.
- ATP + NH3 + UTP ⇌ ADP + Phosphate + CTP + 2 H+ in the cytosol. UTP:ammonia ligase(ADP-forming) (EC 6.3.4.2), no gene assigned.
- H2O + ATP + L-Glutamine + UTP → ADP + Phosphate + L-Glutamate + CTP + 2 H+ in the cytosol. UTP:ammonia ligase(ADP-forming) (EC 6.3.4.2), no gene assigned.
- UTP + trdrd → H2O + dUTP + trdox in the cytosol. Ribonucleotide reductase: UTP (EC 1.17.4.2), no gene assigned.
- H2O + dUTP → PPi + dUMP in the cytosol. dUTP nucleotidohydrolase (EC 3.6.1.19, 3.6.1.23), no gene assigned.
- H2O + dUMP → Phosphate + H+ + Deoxyuridine in the cytosol. 5'-nucleotidase (dUMP) (EC 3.1.3.5, 3.1.3.5), no gene assigned.
- ATP + Deoxyuridine → ADP + dUMP in the cytosol. ATP:deoxyuridine 5'-phosphotransferase (EC 2.7.1.21), no gene assigned.
- ATP + dTMP ⇌ ADP + dTDP in the cytosol. ATP:dTMP phosphotransferase (EC 2.7.4.12, 2.7.4.9), no gene assigned.
- H2O + Hydrouracil → H+ + 3-Ureidopropanoate in the cytosol. 5,6-Dihydrouracil amidohydrolase (EC 3.5.2.2), no gene assigned.
- H2O + 2 H+ + 3-Ureidopropanoate → CO2 + NH3 + beta-Alanine in the cytosol. N-Carbamoyl-beta-alanine amidohydrolase (EC 3.5.1.6), no gene assigned.
- H2O + H+ + Deoxycytidine → NH3 + Deoxyuridine in the cytosol. Deoxycytidine aminohydrolase (EC 3.5.4.14, 3.5.4.5), no gene assigned.
- H2O + Dihydrothymine → H+ + 3-Ureidoisobutyrate in the cytosol. 5,6-Dihydrothymine amidohydrolase (EC 3.5.2.2), no gene assigned.
- H2O + 2 H+ + 3-Ureidoisobutyrate → CO2 + NH3 + 3-Aminoisobutanoate in the cytosol. 3-Ureidoisobutyrate amidohydrolase (EC 3.5.1.6), no gene assigned.
- ATP + Pseudouridine → ADP + Pseudouridine 5'-phosphate in the cytosol. ATP:pseudouridine 5'-phosphotransferase (EC 2.7.1.83), no gene assigned.
- H2O + 2',3'-Cyclic UMP → 3'-UMP in the cytosol. 2',3'-Cyclic UMP 3'-nucleotidohydrolase (EC 3.1.4.16), no gene assigned.
- H2O + 3'-UMP → Phosphate + H+ + Uridine in the cytosol. Uridine 3'-monophosphate phosphohydrolase (EC 3.1.3.6), no gene assigned.
- H2O + 2',3'-Cyclic CMP → 3'-CMP in the cytosol. 2',3'-Cyclic CMP 3'-nucleotidohydrolase (EC 3.1.4.16), no gene assigned.
- H2O + 3'-CMP → Phosphate + H+ + Cytidine in the cytosol. Cytidine 3'-phosphate phosphohydrolase (EC 3.1.3.6), no gene assigned.
- NADP + trdrd → NADPH + H+ + trdox in the cytosol. TRDR (EC 1.6.4.5, 1.8.1.9), no gene assigned.
- UDP + trdrd → H2O + dUDP + trdox in the cytosol. 2'-Deoxyuridine 5'-diphosphate:oxidized-thioredoxin (EC 1.17.4.1), no gene assigned.
- NADH + H+ + Orotate → NAD + S-Dihydroorotate in the cytosol. (S)-Dihydroorotate:(acceptor) oxidoreductase (EC 1.3.1.14, 1.3.99.11, 1.3.3.2), no gene assigned.
- S-Dihydroorotate + Chinone → Orotate + Quinol in the cytosol. (S)-dihydroorotate:quinone oxidoreductase (EC 1.3.5.2), no gene assigned.
- PRPP + Orotate → PPi + Orotidylic acid in the cytosol. Orotidine-5'-phosphate:pyrophosphate phosphoribosyltransferase (EC 2.4.2.10), no gene assigned.

Subsystem: Pyrimidine metabolism